Lysine biosynthesis in Bacteroides vulgatus ATCC 8482
Subsystem of EMBL GEMs Bacteroides vulgatus ATCC 8482, a genome-scale metabolic model of Bacteroides vulgatus ATCC 8482. It holds 4 reactions and 3 genes.
The model file names no subsystems; reactions are grouped by the subsystem or pathway that their identifiers have in BiGG, VMH, KEGG or MetaCyc, so a group may be only a fragment of its pathway.

1. Dihydrodipicolinate reductase (NADH) reversible (DHDPRx_r), EC 1.3.1.26
   2,3-Dihydrodipicolinate + H+ + Nicotinamide adenine dinucleotide - reduced ⇌ Nicotinamide adenine dinucleotide + 2,3,4,5-Tetrahydrodipicolinate  (cytosol)
   Genes: dapB

2. L-2,3,4,5-tetrahydrodipicolinate N2-acetyltransferase (THPAT), EC 2.3.1.89
   Acetyl-CoA + H2O + 2,3,4,5-Tetrahydrodipicolinate → Coenzyme A + N-Acetyl-L-2-amino-6-oxopimelate  (cytosol)
   Genes: BVU_RS19870

3. E N-acetyl-L,L-diaminopimelate aminotransferase (ADAPAT), EC 2.6.1.-
   L-Glutamate + N-Acetyl-L-2-amino-6-oxopimelate ⇌ 2-Oxoglutarate + N6-Acetyl-LL-2,6-diaminoheptanedioate  (cytosol)
   Genes: BVU_RS02995

4. N-acetyl-L,L-diaminopimelate deacetylase (DAPDA), EC 3.5.1.47
   H2O + N6-Acetyl-LL-2,6-diaminoheptanedioate ⇌ LL-2,6-Diaminoheptanedioate + Acetate  (cytosol)